salinosporamide A biosynthesis in an organism or community that the file does not name
Subsystem of Ectocarpus_Saccharina_orthofinder (natJimenez/eukaryo_methods), a genome-scale metabolic model of an organism or community that the file does not name. It holds 3 reactions and 4 genes.

1. chorismate mutase (CHORISMATEMUT-RXN)
   chorismate <=> prephenate  (cytosol)
   Genes: (CBN76762.1) or (CBJ48359.1)

2. chloro-purine nucleoside phosphorylase (RXN-11715)
   5'-chloro-5'-deoxyadenosine + phosphate => 5-chloro-5-deoxyribose 1-phosphate + adenine  (cytosol)
   Genes: CBJ30958.1

3. 5-chloro-5-deoxy-D-ribonate dehydratase (RXN-11717)
   5-chloro-5-deoxy-D-ribonate => 5-chloro-4-hydroxy-2-oxopentanoate + H2O  (cytosol)
   Genes: CBJ26240.1